blankName (QuantitativeBiology/ai-hackathon-humangem): Ubiquinone and other terpenoid-quinone biosynthesis
Organism: Homo sapiens
4 reactions and 1 gene.

1. MAR20106, EC 2.5.1.39
   4-hydroxybenzoate + all-trans-decaprenyl-diphosphate => PPi + 3-decaprenyl-4-hydroxybenzoate  (cytosol)
   Genes: UBIAD1

2. MAR20107, EC 2.5.1.39
   4-hydroxybenzoate + all-trans-decaprenyl-diphosphate => PPi + 3-decaprenyl-4-hydroxybenzoate  (endoplasmic reticulum)
   Genes: UBIAD1

3. MAR20108, EC 2.5.1.39
   4-hydroxybenzoate + all-trans-decaprenyl-diphosphate => PPi + 3-decaprenyl-4-hydroxybenzoate  (Golgi apparatus)
   Genes: UBIAD1

4. MAR20109, EC 2.5.1.39
   4-hydroxybenzoate + all-trans-decaprenyl-diphosphate => PPi + 3-decaprenyl-4-hydroxybenzoate  (nucleus)
   Genes: UBIAD1